One subsystem of AGORA2 Escherichia coli P0299438 8, a genome-scale metabolic model of Escherichia coli P0299438 8, version 2.01: 11 reactions and 12 genes.

reaction | equation | compartment | EC | gene rule | PMID
Acetyl Coenzyme A C-Acetyltransferase | 2 Acetyl-CoA <-> Acetoacetyl-CoA + CoA | cytosol | 2.3.1.9 | (ECP02994388_RS22975 or ECP02994388_RS14460) or (ECP02994388_RS14460 or ECP02994388_RS22975 or ECP02994388_RS16835) | -
anthranilate synthase | chorismate + L-glutamine -> anthranilate + L-glutamate + H+ + Pyruvate | cytosol | 4.1.3.27 | 1116043.3.1599_1.peg | -
anthranilate phosphoribosyltransferase | anthranilate + 5-Phospho-alpha-D-ribose 1-diphosphate -> Diphosphate + N-(5-Phospho-D-ribosyl)anthranilate | cytosol | 2.4.2.18 | 1116043.3.1598_5.peg | -
phosphoribosylanthranilate isomerase | N-(5-Phospho-D-ribosyl)anthranilate <-> 1-(2-Carboxyphenylamino)-1-deoxy-D-ribulose 5-phosphate | cytosol | 5.3.1.24 | 1116043.3.1597_9_6.peg | -
indole-3-glycerol-phosphate synthase | 1-(2-Carboxyphenylamino)-1-deoxy-D-ribulose 5-phosphate + H+ -> C-(3-Indolyl)-glycerol 3-phosphate + CO2 + H2O | cytosol | 4.1.1.48 | 1116043.3.1597_9_6.peg | -
tryptophan synthase (indoleglycerol phosphate) | C-(3-Indolyl)-glycerol 3-phosphate + L-serine -> Glyceraldehyde 3-phosphate + H2O + L-tryptophan | cytosol | 4.2.1.20 | 1116043.3.1595_10.peg or 1116043.3.1596_11.peg | -
(1S,2R)-1-C-(indol-3-yl)glycerol 3-phosphate | C-(3-Indolyl)-glycerol 3-phosphate <-> Glyceraldehyde 3-phosphate + Indole | cytosol | 4.2.1.20 | ECP02994388_RS08355 and ECP02994388_RS08360 | -
tryptophan synthase (indole) | Indole + L-serine -> H2O + L-tryptophan | cytosol | 4.2.1.122, 4.2.1.20 | ECP02994388_RS08360 and ECP02994388_RS08355 | -
Tryptophan 2-monooxygenase | O2 + L-tryptophan -> CO2 + H2O + Indole-3-acetamide | cytosol | 1.13.12.3 | - | -
Tryptophanase (L-tryptophan) irreversible | H2O + L-tryptophan -> Indole + Ammonium + Pyruvate | cytosol | - | - | -
anthranilate synthase 2 | chorismate + Ammonium -> anthranilate + H2O + H+ + Pyruvate | cytosol | 4.1.3.27 | ECP02994388_RS08370 and ECP02994388_RS08375 | -

Genes: ECP02994388_RS22975, ECP02994388_RS14460, ECP02994388_RS16835, 1116043.3.1598_5.peg, 1116043.3.1599_1.peg, ECP02994388_RS08370, ECP02994388_RS08375, 1116043.3.1597_9_6.peg, 1116043.3.1595_10.peg, 1116043.3.1596_11.peg, ECP02994388_RS08360, ECP02994388_RS08355

Subsystem: Tryptophan metabolism